One subsystem of KBase model GCF_000240165.1, a genome-scale metabolic model of Streptantibioticus cattleyicolor NRRL 8057 = DSM 46488: 3 reactions and 5 genes.
The model file names no subsystems; reactions are grouped by the subsystem or pathway that their identifiers have in BiGG, VMH, KEGG or MetaCyc, so a group may be only a fragment of its pathway.

1. Sedoheptulose 1,7-bisphosphate D-glyceraldehyde-3-phosphate-lyase, EC 4.1.2.-, 4.1.2.13
   Sedoheptulose 1,7-bisphosphate ⇌ Glycerone-phosphate + D-Erythrose4-phosphate  (cytosol)
   Genes: SCATT_RS15630

2. D-Fructose 6-phosphate:D-glyceraldehyde-3-phosphate glycolaldehyde transferase, EC 2.2.1.1
   D-fructose-6-phosphate + Glyceraldehyde3-phosphate ⇌ D-Xylulose5-phosphate + D-Erythrose4-phosphate  (cytosol)
   Genes: SCATT_RS05035 or SCATT_RS23555 or SCATT_RS23560

3. D-fructose-6-phosphate D-erythrose-4-phosphate-lyase (adding phosphate; acetyl-phosphate-forming), EC 4.1.2.22
   Phosphate + D-fructose-6-phosphate → H2O + Acetylphosphate + D-Erythrose4-phosphate  (cytosol)
   Genes: SCATT_RS01410

Subsystem: Carbon fixation in photosynthetic organisms